Phospholipid Biosynthesis CL(16:1(9Z)/17:0cycw7/17:0cycw7/16:1(9Z)) (SMP0121888, PW123196)

Organism: Pseudomonas aeruginosa
Category: Metabolic
Propagated by homology from PW001563

Description:
Phospholipids are membrane components in P. aeruginosa. All phospholipids contain sn-glycerol-3-phosphate esterified with fatty acids at the sn-1 and sn-2 positions. The reaction starts from a glycerone phosphate (dihydroxyacetone phosphate) produced in glycolysis. The glycerone phosphate is transformed into an sn-glycerol 3-phosphate (glycerol 3 phosphate) by NADPH-driven glycerol-3-phosphate dehydrogenase. sn-Glycerol 3-phosphate is transformed to a 1-acyl-sn-glycerol 3-phosphate (lysophosphatidic acid). This can be achieved by an sn-glycerol-3-phosphate acyltransferase that interacts either with a long-chain acyl-CoA or with an acyl-[acp]. The 1-acyl-sn-glycerol 3-phosphate is transformed into a 1,2-diacyl-sn-glycerol 3-phosphate (phosphatidic acid) through a 1-acylglycerol-3-phosphate O-acyltransferase. This compound is then converted into a CPD-diacylglycerol through a CTP phosphatidate cytididyltransferase. CPD-diacylglycerol can be transformed either into an L-1-phosphatidylserine or an L-1-phosphatidylglycerol-phosphate through a phosphatidylserine synthase or a phosphatidylglycerophosphate synthase, respectively. The L-1-phosphatidylserine transforms into L-1-phosphatidylethanolamine through a phosphatidylserine decarboxylase. On the other hand, L-1-phosphatidylglycerol-phosphate gets transformed into an L-1-phosphatidyl-glycerol through a phosphatidylglycerophosphatase. These 2 products combine to produce a cardiolipin and an ethanolamine. The L-1 phosphatidyl-glycerol can also interact with cardiolipin synthase resulting in a glycerol and a cardiolipin.

Steps:
1. Dihydroxyacetone phosphate + Hydrogen Ion + NADPH => NADP + Glycerol 3-phosphate; enzyme: glycerol-3-phosphate dehydrogenase (aerobic); EC 1.1.1.94
2. CDP-DG(17:0cycw7/16:1(9Z)) + Glycerol 3-phosphate => Cytidine monophosphate + Hydrogen Ion + PGP(17:0cycw7/16:1(9Z)); EC 2.7.8.5
3. Water + PGP(17:0cycw7/16:1(9Z)) => PG(17:0cycw7/16:1(9Z)) + Phosphate; enzyme: phosphatidylglycerophosphatase
4. PG(16:1(9Z)/17:0cycw7) + PG(17:0cycw7/16:1(9Z)) => Glycerol + CL(16:1(9Z)/17:0cycw7/17:0cycw7/16:1(9Z)); enzyme: cardiolipin synthase (clsA); EC 2.7.8.-
5. Palmitoleyl-CoA + Glycerol 3-phosphate => Coenzyme A + LPA(16:1(9Z)/0:0); enzyme: Glycerol-3-phosphate acyltransferase (plsB)
6. LPA(16:1(9Z)/0:0) + acyl-[acp] => a holo-[acyl-carrier protein] + PA(16:1(9Z)/17:0cycw7); EC 2.3.1.51
7. Cytidine triphosphate + Hydrogen Ion + PA(16:1(9Z)/17:0cycw7) => CDP-DG(16:1(9Z)/17:0cycw7) + Pyrophosphate
8. CDP-DG(16:1(9Z)/17:0cycw7) + L-Serine => Cytidine monophosphate + Hydrogen Ion + PS(16:1(9Z)/17:0cycw7)
9. Hydrogen Ion + PS(16:1(9Z)/17:0cycw7) => PE(16:1(9Z)/17:0cycw7) + Carbon dioxide; enzyme: Phosphatidylserine decarboxylase proenzyme (psd)
10. PE(16:1(9Z)/17:0cycw7) + PG(17:0cycw7/16:1(9Z)) => Ethanolamine + CL(16:1(9Z)/17:0cycw7/17:0cycw7/16:1(9Z))
11. LPA(16:1(9Z)/0:0) + 9,10-Methylenehexadecanoyl-CoA => Coenzyme A + PA(16:1(9Z)/17:0cycw7)
12. acyl-[acp] + Glycerol 3-phosphate => a holo-[acyl-carrier protein] + LPA(16:1(9Z)/0:0); enzyme: Glycerol-3-phosphate acyltransferase (plsB); EC 2.3.1.15

Linked pathways:
Glycolysis and Pyruvate Dehydrogenase (SMP0000807) via Dihydroxyacetone phosphate

Proteins:
Cardiolipin synthase A (clsA, B7V5T6); acyl-[acp]; Phosphatidylserine decarboxylase proenzyme (psd, A6VD70); Glycerol-3-phosphate acyltransferase (plsB, B7V2U0)

Metabolites:
9,10-Methylenehexadecanoyl-CoA; CDP-DG(16:1(9Z)/17:0cycw7); CDP-DG(17:0cycw7/16:1(9Z)); CL(16:1(9Z)/17:0cycw7/17:0cycw7/16:1(9Z)); Carbon dioxide; Coenzyme A; Cytidine monophosphate; Cytidine triphosphate; Dihydroxyacetone phosphate; Ethanolamine; Glycerol; Glycerol 3-phosphate; Hydrogen Ion; L-Serine; LPA(16:1(9Z)/0:0); NADP; NADPH; PA(16:1(9Z)/17:0cycw7); PE(16:1(9Z)/17:0cycw7); PG(16:1(9Z)/17:0cycw7); PG(17:0cycw7/16:1(9Z)); PGP(17:0cycw7/16:1(9Z)); PS(16:1(9Z)/17:0cycw7); Palmitoleyl-CoA; Phosphate; Pyrophosphate; Water; a holo-[acyl-carrier protein]